One subsystem of Path2Models BMID000000141062, a genome-scale metabolic model of Klebsiella pneumoniae subsp. pneumoniae (strain HS11286): 7 reactions and 15 genes.
The model assigns no subsystems; reactions are grouped by the KEGG pathway of their KEGG reaction, so a group may be only a fragment of its pathway. Arrows are two-way because the pipeline did not curate directions.

reaction | equation | compartment | EC | gene rule | PMID
R03898 | H2O + citraconate(2-) ⇌ D-erythro-3-methylmalate(2-) | intracellular | 4.2.1.35 | KPHS_07920 or KPHS_07930 | -
(2R,3S)-3-methylmalate:NAD+ oxidoreductase | NADH(2-) + CO(2) + 2-oxobutanoate ⇌ D-erythro-3-methylmalate(2-) + NAD(+) | intracellular | 1.1.1.85, 1.1.1.n5 | KPHS_07940 | -
(R)-2-Methylmalate hydro-lyase | H2O + citraconate(2-) ⇌ D-citramalate(2-) | intracellular | 4.2.1.35 | KPHS_07920 or KPHS_07930 | -
pyruvate:pyruvate acetaldehydetransferase (decarboxylating) | H(+) + 2 pyruvate ⇌ CO(2) + 2-acetyllactate | intracellular | 2.2.1.6, 4.1.3.18 | KPHS_01140 or KPHS_01150 or KPHS_07980 or KPHS_07990 or KPHS_30400 or KPHS_41600 or KPHS_52440 or KPHS_52450 | -
2-Acetolactate carboxy-lyase | H(+) + 2-acetyllactate ⇌ CO(2) + (R)-acetoin | intracellular | 4.1.1.5 | KPHS_30390 | -
4-hydroxy-4-methyl-2-oxoglutarate pyruvate-lyase (pyruvate-forming) | 2 pyruvate ⇌ 4-hydroxy-4-methyl-2-oxoglutarate(2-) | intracellular | 4.1.3.17 | KPHS_52180 | -
Itaconate:CoA ligase (ADP-forming) | CoA + itaconate(2-) + ATP ⇌ itaconyl-CoA(5-) + ADP + phosphate | intracellular | 6.2.1.5 | KPHS_15710 or KPHS_15720 | -

Genes: KPHS_07920, KPHS_07930, KPHS_07940, KPHS_01140, KPHS_01150, KPHS_07980, KPHS_07990, KPHS_30400, KPHS_41600, KPHS_52440, KPHS_52450, KPHS_52180, KPHS_30390, KPHS_15710, KPHS_15720

Subsystem: C5-Branched dibasic acid metabolism